Path2Models BMID000000141269: Fructose and mannose metabolism
Organism: Polymorphum gilvum (strain LMG 25793 / CGMCC 1.9160 / SL003B-26A1)
17 reactions and 23 genes.
The model assigns no subsystems; reactions are grouped by the KEGG pathway of their KEGG reaction, so a group may be only a fragment of its pathway. Arrows are two-way because the pipeline did not curate directions.

1. D-fructose-1,6-bisphosphate D-glyceraldehyde-3-phosphate-lyase (glycerone-phosphate-forming) (MNXR2184_i), EC 4.1.2.13
   D-fructofuranose 1,6-bisphosphate(4-) ⇌ D-glyceraldehyde 3-phosphate + glycerone phosphate  (intracellular)
   Genes: SL003B_0904 or SL003B_0989 or MetaCyc_GJ0L_921_MONOMER or MetaCyc_GJ0L_1007_MONOMER
   KEGG R01068, R01070

2. D-glyceraldehyde-3-phosphate aldose-ketose-isomerase (MNXR5115_i), EC 5.3.1.1
   glycerone phosphate ⇌ D-glyceraldehyde 3-phosphate  (intracellular)
   Genes: SL003B_2186 or MetaCyc_GJ0L_2222_MONOMER
   KEGG R01015

3. D-Fructose 1-phosphate D-glyceraldehyde-3-phosphate-lyase (MNXR2185_i), EC 4.1.2.13
   D-glyceraldehyde + glycerone phosphate ⇌ D-fructofuranose 1-phosphate(2-)  (intracellular)
   Genes: SL003B_0904 or SL003B_0989 or MetaCyc_GJ0L_921_MONOMER or MetaCyc_GJ0L_1007_MONOMER
   KEGG R02568

4. L-Fuculose-1-phosphate lactaldehyde-lyase (MNXR2194_i), EC 4.1.2.17
   (S)-lactaldehyde + glycerone phosphate ⇌ L-fuculose 1-phosphate(2-)  (intracellular)
   Genes: SL003B_2651
   KEGG R02262

5. D-Fructose-1,6-bisphosphate 1-phosphohydrolase (MNXR39683_i), EC 3.1.3.11
   H2O + D-fructofuranose 1,6-bisphosphate(4-) ⇌ beta-D-fructofuranose 6-phosphate(2-) + phosphate  (intracellular)
   Genes: SL003B_0992 or SL003B_2658 or MetaCyc_GJ0L_1010_MONOMER or MetaCyc_GJ0L_2698_MONOMER
   KEGG R00762, R04780

6. ATP:D-fructose 6-phosphotransferase (MNXR35952_i), EC 2.7.1.1, 2.7.1.4
   H(+) + ADP + beta-D-fructofuranose 6-phosphate(2-) ⇌ beta-D-fructofuranose + ATP  (intracellular)
   Genes: SL003B_2652 or MetaCyc_GJ0L_2410_MONOMER
   KEGG R00760, R00867

7. alpha-D-Glucose aldose-ketose-isomerase (MNXR59201_i), EC 5.3.1.5
   alpha-D-glucose ⇌ beta-D-fructofuranose  (intracellular)
   Genes: SL003B_0752
   KEGG R00878

8. D-mannose-6-phosphate aldose-ketose-isomerase (MNXR35641_i), EC 5.3.1.8
   beta-D-fructofuranose 6-phosphate(2-) ⇌ D-mannopyranose 6-phosphate(2-)  (intracellular)
   Genes: SL003B_0746 or SL003B_2793 or MetaCyc_GJ0L_762_MONOMER
   KEGG R00772, R01819

9. Protein-N(pai)-phosphohistidine:sugar N(pai)-phosphotransferase (MNXR15097_i), EC 2.7.1.69
   2 H(+) + D-mannopyranose 6-phosphate(2-) + Protein histidine ⇌ D-mannopyranose + Protein N(pi)-phospho-L-histidine  (intracellular)
   Genes: SL003B_4203
   KEGG R02630

10. ATP:D-mannose 6-phosphotransferase (MNXR2949_i), EC 2.7.1.1, 2.7.1.7
   H(+) + D-mannopyranose 6-phosphate(2-) + ADP ⇌ D-mannopyranose + ATP  (intracellular)
   Genes: SL003B_4203
   KEGG R01326

11. D-mannose 6-phosphate 1,6-phosphomutase (MNXR4351_i), EC 5.4.2.8
   alpha-D-mannose 1-phosphate(2-) ⇌ D-mannopyranose 6-phosphate(2-)  (intracellular)
   Genes: SL003B_3676 or MetaCyc_GJ0L_3722_MONOMER
   KEGG R01818

12. ATP:D-fructose-6-phosphate 1-phosphotransferase (MNXR39694_i), EC 2.7.1.11
   H(+) + D-fructofuranose 1,6-bisphosphate(4-) + ADP ⇌ ATP + beta-D-fructofuranose 6-phosphate(2-)  (intracellular)
   Genes: SL003B_0992 or SL003B_2658
   KEGG R00756, R04779

13. diphosphate:D-fructose-6-phosphate 1-phosphotransferase (MNXR39690_i), EC 2.7.1.90
   H(+) + D-fructofuranose 1,6-bisphosphate(4-) + phosphate ⇌ diphosphate(3-) + beta-D-fructofuranose 6-phosphate(2-)  (intracellular)
   Genes: SL003B_0992 or SL003B_2658
   KEGG R00764, R02073

14. GTP:alpha-D-mannose-1-phosphate guanylyltransferase (MNXR3412_i), EC 2.7.7.13
   H(+) + GTP + alpha-D-mannose 1-phosphate(2-) ⇌ diphosphate(3-) + GDP-alpha-D-mannose  (intracellular)
   Genes: SL003B_0746 or MetaCyc_GJ0L_762_MONOMER
   KEGG R00885

15. GDP-mannose 4,6-hydro-lyase (GDP-4-dehydro-6-deoxy-D-mannose-forming) (MNXR2783_i), EC 4.2.1.47
   H2O + GDP-4-dehydro-6-deoxy-alpha-D-mannose(2-) ⇌ GDP-alpha-D-mannose  (intracellular)
   Genes: SL003B_2555 or MetaCyc_GJ0L_2594_MONOMER
   KEGG R00888

16. GDP:D-mannose-1-phosphate guanylyltransferase (MNXR55693_i), EC 2.7.7.22
   H(+) + GDP-alpha-D-mannose + phosphate ⇌ H(+) + GDP(2-) + alpha-D-mannose 1-phosphate(2-)  (intracellular)
   Genes: SL003B_0746 or MetaCyc_GJ0L_762_MONOMER
   KEGG R00883

17. GDP-D-mannose:NAD+ 6-oxidoreductase (MNXR6837_i), EC 1.1.1.132
   H2O + 2 NAD(+) + GDP-alpha-D-mannose ⇌ 3 H(+) + 2 NADH(2-) + GDP-D-mannuronate  (intracellular)
   Genes: MetaCyc_GJ0L_2264_MONOMER
   KEGG R00880